One subsystem of AGORA 1.03 Blastococcus massiliensis AP3, a genome-scale metabolic model of Blastococcus massiliensis AP3: 13 reactions and 16 genes.

1. Acetyl Coenzyme A C-Acetyltransferase, EC 2.3.1.9
   2 Acetyl-CoA <=> Acetoacetyl-CoA + CoA  (cytosol)
   Genes: (g.208017.CDS.1800 or g.208017.CDS.1447 or g.208017.CDS.2697 or g.208017.CDS.1003) or (g.208017.CDS.1003 or g.208017.CDS.2697 or g.208017.CDS.3104 or g.208017.CDS.1447 or g.208017.CDS.1800)

2. anthranilate synthase, EC 4.1.3.27
   chorismate + L-glutamine => anthranilate + L-glutamate(1-) + H+ + pyruvate  (cytosol)
   Genes: g.208017.CDS.777 and g.208017.CDS.2256

3. anthranilate phosphoribosyltransferase, EC 2.4.2.18
   anthranilate + 5-Phospho-alpha-D-ribose 1-diphosphate => Diphosphate + N-(5-Phospho-D-ribosyl)anthranilate  (cytosol)
   Genes: g.208017.CDS.11

4. phosphoribosylanthranilate isomerase, EC 5.3.1.24
   N-(5-Phospho-D-ribosyl)anthranilate <=> 1-(2-Carboxyphenylamino)-1-deoxy-D-ribulose 5-phosphate  (cytosol)
   Genes: unknown gene

5. indole-3-glycerol-phosphate synthase, EC 4.1.1.48
   1-(2-Carboxyphenylamino)-1-deoxy-D-ribulose 5-phosphate + H+ => C-(3-Indolyl)-glycerol 3-phosphate + CO2 + H2O  (cytosol)
   Genes: g.208017.CDS.737

6. tryptophan synthase (indoleglycerol phosphate), EC 4.2.1.20
   C-(3-Indolyl)-glycerol 3-phosphate + L-serine => Glyceraldehyde 3-phosphate + H2O + L-tryptophan  (cytosol)
   Genes: (g.208017.CDS.269 and g.208017.CDS.474) or g.208017.CDS.2627

7. L-Tryptophan Decarboxy-Lyase, EC 4.1.1.28
   H+ + L-tryptophan => CO2 + tryptaminium  (cytosol)
   Genes: g.208017.CDS.698

8. L-Tryptophan:Oxygen 2, 3-Oxidoreductase (Decyclizing), EC 1.13.11.11, 1.13.11.52
   O2 + L-tryptophan => N-formyl-L-kynurenine  (cytosol)
   Genes: g.208017.CDS.3022 or g.208017.CDS.3022

9. N-Formyl-L-Kynurenine Amidohydrolase, EC 3.5.1.9
   N-formyl-L-kynurenine + H2O => L-kynurenine + Formate + H+  (cytosol)
   Genes: g.208017.CDS.102

10. tryptophan synthase (indoleglycerol phosphate), EC 4.1.2.8, 4.2.1.20
   C-(3-Indolyl)-glycerol 3-phosphate => Glyceraldehyde 3-phosphate + Indole  (cytosol)
   Genes: (g.208017.CDS.474 and g.208017.CDS.269) or g.208017.CDS.2627

11. tryptophan synthase (indole), EC 4.2.1.122, 4.2.1.20
   Indole + L-serine => H2O + L-tryptophan  (cytosol)
   Genes: (g.208017.CDS.474 and g.208017.CDS.269) or g.208017.CDS.2627

12. anthranilate synthase 2, EC 4.1.3.27
   chorismate + Ammonium => anthranilate + H2O + H+ + pyruvate  (cytosol)
   Genes: g.208017.CDS.2256 and g.208017.CDS.777

13. 3-Hydroxy-L-Kynurenine Hydrolase, EC 3.7.1.3
   H2O + 3-hydroxy-L-kynurenine => 3-hydroxyanthranilate + L-alanine  (cytosol)
   Genes: g.208017.CDS.783

Subsystem: Tryptophan metabolism